One subsystem of KBase model GCF_000016565.1, a genome-scale metabolic model of Ectopseudomonas mendocina ymp: 5 reactions and 6 genes.
The model file names no subsystems; reactions are grouped by the subsystem or pathway that their identifiers have in BiGG, VMH, KEGG or MetaCyc, so a group may be only a fragment of its pathway.

reaction | equation | compartment | EC | gene rule | PMID
Biotin synthase | S-Adenosyl-L-methionine + S + Dethiobiotin -> L-Methionine + H+ + BIOT + 5'-Deoxyadenosine | cytosol | 2.8.1.6 | PMEN_RS20595 | -
2C-methyl-D-erythritol 2,4 cyclodiphosphate dehydratase | NADH + H+ + 2-C-methyl-D-erythritol2-4-cyclodiphosphate -> H2O + NAD + 1-Hydroxy-2-methyl-2-butenyl 4-diphosphate | cytosol | - | PMEN_RS17595 | -
thiazole phosphate synthesis | ATP + L-Tyrosine + L-Cysteine + 1-deoxy-D-xylulose5-phosphate -> H2O + CO2 + PPi + AMP + L-Alanine + 2 H+ + 4-Methyl-5--2-phosphoethyl-thiazole + 4-Hydroxy-benzylalcohol | cytosol | - | PMEN_RS20990 and PMEN_RS20985 and PMEN_RS08205 | -
Cobalt-precorrin-2 C(20)-methyltransferase | S-Adenosyl-L-methionine + 2 H+ + Cobalt-precorrin 2 <-> S-Adenosyl-homocysteine + Cobalt-precorrin 3 | cytosol | 2.1.1.151 | PMEN_RS23045 | -
S-adenosylmethione:2-demethylmenaquinone methyltransferase | S-Adenosyl-L-methionine + 2-Demethylmenaquinone 8 -> S-Adenosyl-homocysteine + H+ + Menaquinone 8 | cytosol | - | - | -

Subsystem: Cofactor and Prosthetic Group Biosynthesis